A KEGG organism pathway
Organism: Helicobacter pylori G27 (Prokaryotes > Bacteria > Campylobacterota > Helicobacter)
Projected from a reference pathway through KEGG orthologs, so not all of it need apply to this organism.

## Genes
* polC (HPG27_1470): DNA polymerase III epsilon subunit [K02342; EC 2.7.7.7]
* HPG27_1383: DNA polymerase III alpha-subunit [K02337; EC 2.7.7.7]
* HPG27_1175: DNApolymerase III delta prime subunit [K02341; EC 2.7.7.7]
* HPG27_1192: DNA polymerase III holoenzyme delta subunit [K02340; EC 2.7.7.7]
* dnaN (HPG27_460): DNA polymerase III beta-subunit [K02338; EC 2.7.7.7]
* dnaB (HPG27_1310): replicative DNA helicase [K02314; EC 5.6.2.3]
* HPG27_11: DNA primase [K02316; EC 2.7.7.101]
* HPG27_1190: single-strand DNA-binding protein [K03111]
* HPG27_623: ribonuclease H [K03469; EC 3.1.26.4]
* HPG27_1272: ribonuclease HII [K03470; EC 3.1.26.4]
* ligA (HPG27_575): DNA ligase [K01972; EC 6.5.1.2]

This pathway is DNA replication - Helicobacter pylori G27.
KEGG pathway hpg03030
Class: Genetic Information Processing > Replication and repair

A complex network of interacting proteins and enzymes is required for DNA replication. Generally, DNA replication follows a multistep enzymatic pathway. At the DNA replication fork, a DNA helicase (DnaB or MCM complex) precedes the DNA synthetic machinery and unwinds the duplex parental DNA in cooperation with the SSB or RPA. On the leading strand, replication occurs continuously in a 5 to 3 direction, whereas on the lagging strand, DNA replication occurs discontinuously by synthesis and joining of short Okazaki fragments. In prokaryotes, the leading strand replication apparatus consists of a DNA polymerase (pol III core), a sliding clamp (beta), and a clamp loader (gamma delta complex). The DNA primase (DnaG) is needed to form RNA primers. Normally, during replication of the lagging-strand DNA template, an RNA primer is removed either by an RNase H or by the 5 to 3 exonuclease activity of DNA pol I, and the DNA ligase joins the Okazaki fragments. In eukaryotes, three DNA polymerases (alpha, delta, and epsilon) have been identified. DNA primase forms a permanent complex with DNA polymerase alpha. PCNA and RFC function as a clamp and a clamp loader. FEN 1 and RNase H1 remove the RNA from the Okazaki fragments and DNA ligase I joins the DNA.
